L-histidine biosynthesis in an organism or community that the file does not name
Subsystem of Generated from the BioCyc Pathway/Genome Database Methylococcus capsulatus Bath (xinlia/BuildGEM), a genome-scale metabolic model of an organism or community that the file does not name. It holds 8 reactions and 11 genes.
The model file names no subsystems; reactions are grouped by the subsystem or pathway that their identifiers have in BiGG, VMH, KEGG or MetaCyc, so a group may be only a fragment of its pathway.

- ATP + 5-phospho-alpha-D-ribose 1-diphosphate -> 1-(5-phospho-beta-D-ribosyl)-ATP + diphosphate in the CCO-CYTOSOL. 1-(5-Phospho-D-ribosyl)-ATP:pyrophosphate phosphoribosyl-transferase (EC 2.4.2.17), encoded by MCA1979 or MCA1964. Rhea 18476; KEGG R01071.
- 1-(5-phospho-beta-D-ribosyl)-ATP + H2O -> 1-(5-phospho-beta-D-ribosyl)-AMP + diphosphate + H+ in the CCO-CYTOSOL. Phosphoribosyl-ATP pyrophosphohydrolase (EC 3.6.1.31), encoded by MCA2800. Rhea 22829; KEGG R04035.
- 1-(5-phospho-beta-D-ribosyl)-AMP + H2O -> 1-(5-phospho-beta-D-ribosyl)-5-[(5-phosphoribosylamino)methylideneamino]imidazole-4-carboxamide in the CCO-CYTOSOL. 1-(5-phospho-D-ribosyl)-AMP 1,6-hydrolase (EC 3.5.4.19), encoded by MCA2801. Rhea 20050; KEGG R04037.
- 1-(5-phospho-beta-D-ribosyl)-5-[(5-phosphoribosylamino)methylideneamino]imidazole-4-carboxamide -> phosphoribulosylformimino-AICAR-phosphate in the CCO-CYTOSOL. N-(5'-Phospho-D-ribosylformimino)-5-amino-1- (EC 5.3.1.16), encoded by MCA2867 or MCA2803. Rhea 15470; KEGG R04640.
- phosphoribulosylformimino-AICAR-phosphate + L-glutamine -> H+ + L-glutamate + D-erythro-1-(imidazol-4-yl)-glycerol 3-phosphate + 5-amino-1-(5-phospho-D-ribosyl)imidazole-4-carboxamide in the CCO-CYTOSOL. Imidazole-glycerol-3-phosphate synthase (EC 4.3.2.10), encoded by MCA2804 or MCA2802. Rhea 24793; KEGG R04558.
- D-erythro-1-(imidazol-4-yl)-glycerol 3-phosphate -> 3-(imidazol-4-yl)-2-oxopropyl phosphate + H2O in the CCO-CYTOSOL. D-erythro-1-(Imidazol-4-yl)glycerol 3-phosphate hydro-lyase (EC 4.2.1.19), encoded by MCA2805. Rhea 11041; KEGG R03457.
- 3-(imidazol-4-yl)-2-oxopropyl phosphate + L-glutamate -> L-histidinol phosphate + 2-oxoglutarate in the CCO-CYTOSOL. 5-Amino-2-oxopentanoate:2-oxoglutarate aminotransferase (EC 2.6.1.9), encoded by MCA1417 or MCA1113. Rhea 23747; KEGG R03243.
- L-histidinol phosphate + H2O -> histidinol + phosphate in the CCO-CYTOSOL. L-Histidinol-phosphate phosphohydrolase (EC 3.1.3.15), no gene assigned. Rhea 14466; KEGG R03013.